KBase model GCF_000192745.1: Oxidative Phosphorylation
Organism: Polymorphum gilvum SL003B-26A1
10 reactions and 16 genes.
The model file names no subsystems; reactions are grouped by the subsystem or pathway that their identifiers have in BiGG, VMH, KEGG or MetaCyc, so a group may be only a fragment of its pathway.

reaction | equation | compartment | EC | gene rule | PMID
rxn10118_c0: hydrogenase (ubiquinone-8: 2 protons) | 2 H+ [cytosol] + H2 [cytosol] + Ubiquinone-8 [cytosol] → 2 H+ [extracellular space] + Ubiquinol-8 [cytosol] | several | 1.18.99.1 | SL003B_RS13280 | -
rxn10126_c0: succinate dehyrdogenase | FADH2 + Ubiquinone-8 → FAD + H+ + Ubiquinol-8 | cytosol | - | (SL003B_RS00930 and SL003B_RS00935) or SL003B_RS00945 or SL003B_RS00940 | -
rxn10125_c0: NAD(P) transhydrogenase | NADH [cytosol] + NADP [cytosol] + 2 H+ [extracellular space] ⇌ NAD [cytosol] + NADPH [cytosol] + 2 H+ [cytosol] | several | 1.6.1.1 | SL003B_RS02980 and SL003B_RS02975 | -
rxn08792_c0: lactate oxidation | L-Lactate + Ubiquinone-8 → Pyruvate + Ubiquinol-8 | cytosol | 1.1.2.3 | SL003B_RS15980 | -
rxn10114_c0: formate dehydrogenase (quinone-8: 2 protons) | Formate [cytosol] + 3 H+ [cytosol] + Ubiquinone-8 [cytosol] → CO2 [cytosol] + 2 H+ [extracellular space] + Ubiquinol-8 [cytosol] | several | 1.2.2.1 | SL003B_RS06485 and SL003B_RS06480 and SL003B_RS06475 and SL003B_RS06470 | -
rxn10120_c0: Nitrate reductase (Ubiquinol-8) | 2 H+ [cytosol] + Nitrate [cytosol] + Ubiquinol-8 [cytosol] → H2O [cytosol] + 2 H+ [extracellular space] + Nitrite [cytosol] + Ubiquinone-8 [cytosol] | several | 1.7.99.4 | SL003B_RS11800 | -
rxn10121_c0: Nitrate reductase (Menaquinol-8) | 2 H+ [cytosol] + Nitrate [cytosol] + Menaquinol 8 [cytosol] ⇌ H2O [cytosol] + 2 H+ [extracellular space] + Nitrite [cytosol] + Menaquinone 8 [cytosol] | several | - | SL003B_RS11800 | -
rxn08557_c0: glycerol-3-phosphate dehydrogenase (menaquinone-8) | Glycerol-3-phosphate + Menaquinone 8 → Glycerone-phosphate + Menaquinol 8 | cytosol | 1.1.99.5 | SL003B_RS05385 | -
rxn10806_c0: cytochrome oxidase bd (menaquinol-8: 2 protons) | 0.5 O2 [cytosol] + 2 H+ [cytosol] + Menaquinol 8 [cytosol] → H2O [cytosol] + 2 H+ [extracellular space] + Menaquinone 8 [cytosol] | several | - | SL003B_RS05930 or SL003B_RS13280 or SL003B_RS05925 or SL003B_RS00945 | -
rxn08793_c0: L-Lactate dehydrogenase (menaquinone) | L-Lactate + Menaquinone 8 → Pyruvate + Menaquinol 8 | cytosol | 1.1.2.3 | SL003B_RS15980 | -

Genes: SL003B_RS13280, SL003B_RS00930, SL003B_RS00935, SL003B_RS00945, SL003B_RS00940, SL003B_RS02980, SL003B_RS02975, SL003B_RS15980, SL003B_RS06485, SL003B_RS06480, SL003B_RS06475, SL003B_RS06470, SL003B_RS05385, SL003B_RS11800, SL003B_RS05930, SL003B_RS05925